# Phosphatidylethanolamine Biosynthesis PE(20:4(8Z,11Z,14Z,17Z)/18:3(6Z,9Z,12Z)) (SMP0015586, PW016458)

Organism: Homo sapiens
Category: Metabolite Pathway / Metabolic

## Description
Phosphatidylethanolamines (PE) are a class of phospholipids that incorporate a phosphoric acid headgroup into a diacylglycerol backbone. They are the second most abundant phospholipid in eukaryotic cell membranes, and contrary to phosphatidylcholine, it is concentrated with phosphatidylserine in the cell membrane's inner leaflet. In Homo sapiens, there exist two phosphatidylethanolamine biosynthesis pathways. In the visualization, all enzymes that are dark green in colour are membrane-localized. The first pathway synthesizes phosphatidylethanolamine from ethanolamine via the Kennedy pathway. First, the cytosol-localized enzyme choline/ethanolamine kinase catalyzes the conversion of choline into phosphocholine. Second, choline-phosphate cytidylyltransferase, localized to the endoplasmic reticulum membrane, catalyzes the conversion of phosphocholine to CDP-choline. Last, choline/ethanolaminephosphotransferase catalyzes phosphatidylcholine biosynthesis from CDP-choline. It requires either magnesium or manganese ions as cofactors. Phosphatidylethanolamine is also synthesized from phosphatidylserine at the mitochondrial inner membrane by phosphatidylserine decarboxylase. Phosphatidylserine, itself, is synthesized using a base-exchange reaction with phosphatidylcholine. This reaction is catalyzed by phosphatidylserine synthase which is located in the endoplasmic reticulum membrane.

## Proteins
Phosphatidylserine synthase 1 (PTDSS1, P48651); Phosphatidylserine decarboxylase proenzyme (PISD, Q9UG56); Ethanolamine-phosphate cytidylyltransferase (PCYT2, Q99447); Choline/ethanolaminephosphotransferase 1 (CEPT1, Q9Y6K0); Choline kinase alpha (CHKA, P35790)

## Metabolites
Adenosine diphosphate; Adenosine triphosphate; CDP-Ethanolamine; Carbon dioxide; Choline; Cytidine monophosphate; Cytidine triphosphate; DG(20:4(8Z,11Z,14Z,17Z)/18:3(6Z,9Z,12Z)/0:0); Ethanolamine; Hydrogen Ion; L-Serine; O-Phosphoethanolamine; PC(20:4(8Z,11Z,14Z,17Z)/18:3(6Z,9Z,12Z)); PE(20:4(8Z,11Z,14Z,17Z)/18:3(6Z,9Z,12Z)); PS(20:4(8Z,11Z,14Z,17Z)/18:3(6Z,9Z,12Z)); Pyrophosphate

## Reactions and transport
1. L-Serine + PC(20:4(8Z,11Z,14Z,17Z)/18:3(6Z,9Z,12Z)) => Choline + PS(20:4(8Z,11Z,14Z,17Z)/18:3(6Z,9Z,12Z)); catalyst: Phosphatidylserine synthase 1 (PTDSS1); EC 2.7.8.-
2. PS(20:4(8Z,11Z,14Z,17Z)/18:3(6Z,9Z,12Z)) => Carbon dioxide + PE(20:4(8Z,11Z,14Z,17Z)/18:3(6Z,9Z,12Z)); catalyst: Phosphatidylserine decarboxylase proenzyme (PISD)
3. Ethanolamine + Adenosine triphosphate => Adenosine diphosphate + Hydrogen Ion + O-Phosphoethanolamine; catalyst: Choline kinase alpha (CHKA); EC 2.7.1.82
4. Cytidine triphosphate + O-Phosphoethanolamine => CDP-Ethanolamine + Pyrophosphate; catalyst: Ethanolamine-phosphate cytidylyltransferase (PCYT2); EC 2.7.7.14
5. CDP-Ethanolamine + DG(20:4(8Z,11Z,14Z,17Z)/18:3(6Z,9Z,12Z)/0:0) => Cytidine monophosphate + PE(20:4(8Z,11Z,14Z,17Z)/18:3(6Z,9Z,12Z)); catalyst: Choline/ethanolaminephosphotransferase 1 (CEPT1)

## Linked pathways
Phosphatidylcholine Biosynthesis via PC(20:4(8Z,11Z,14Z,17Z)/18:3(6Z,9Z,12Z))

## References
PMID 22791820, PMID 10893425, PMID 19915674, PMID 1618328, PMID 16554811, PMID 15489334, PMID 9083101, PMID 14702039